Alternate Carbon Metabolism in Actinoplanes missouriensis 431
Subsystem of KBase model GCF_000284295.1, a genome-scale metabolic model of Actinoplanes missouriensis 431. It holds 9 reactions and 12 genes.
The model file names no subsystems; reactions are grouped by the subsystem or pathway that their identifiers have in BiGG, VMH, KEGG or MetaCyc, so a group may be only a fragment of its pathway.

1. Lactose galactohydrolase, EC 3.2.1.108, 3.2.1.23
   H2O + LACT <-> D-Glucose + Galactose  (cytosol)
   Genes: AMIS_RS31950 and AMIS_RS28365 and AMIS_RS17560 and AMIS_RS11405 and AMIS_RS05065 and AMIS_RS27275

2. Maltodextrin glucosidase (maltopentaose)
   H2O + Maltopentaose <-> D-Glucose + Maltotetraose  (cytosol)
   Genes: AMIS_RS32380

3. Maltodextrin glucosidase (maltohexaose)
   H2O + Maltohexaose <-> D-Glucose + Maltopentaose  (cytosol)
   Genes: AMIS_RS32380

4. Maltodextrin glucosidase (maltotetraose)
   H2O + Maltotetraose <-> D-Glucose + Amylotriose  (cytosol)
   Genes: AMIS_RS32380

5. Maltodextrin glucosidase (maltoheptaose)
   H2O + Maltoheptaose <-> D-Glucose + Maltohexaose  (cytosol)
   Genes: AMIS_RS32380

6. Arbutin 6-phosphate glucohydrolase, EC 3.2.1.86
   H2O + Arbutin-6P <-> D-glucose-6-phosphate + Quinol  (cytosol)
   Genes: AMIS_RS27205

7. Glycolate oxidase
   Glycolate + Ubiquinone-8 <-> Glyoxalate + Ubiquinol-8  (cytosol)
   Genes: AMIS_RS25085 and AMIS_RS00920 and AMIS_RS25080 and AMIS_RS25090

8. Glycolate oxidase
   Glycolate + Menaquinone 8 -> Glyoxalate + Menaquinol 8  (cytosol)
   Genes: AMIS_RS25085 and AMIS_RS00920 and AMIS_RS25080 and AMIS_RS25090

9. Glycolate oxidase
   Glycolate + 2-Demethylmenaquinone 8 -> Glyoxalate + 2-Demethylmenaquinol 8  (cytosol)
   Genes: AMIS_RS25085 and AMIS_RS00920 and AMIS_RS25080 and AMIS_RS25090

Genes: AMIS_RS32380, AMIS_RS31950, AMIS_RS28365, AMIS_RS17560, AMIS_RS11405, AMIS_RS05065, AMIS_RS27275, AMIS_RS27205, AMIS_RS25085, AMIS_RS00920, AMIS_RS25080, AMIS_RS25090